Organism: Rattus norvegicus
Category: Metabolic

Steps
1. NADH + Dihydroxyacetone phosphate + Hydrogen Ion => NAD + Glycerol 3-phosphate; enzyme: Glycerol-3-phosphate dehydrogenase [NAD(+)], cytoplasmic (Gpd1l)
2. Anteisopentacosanoyl-CoA + Glycerol 3-phosphate => Coenzyme A + LPA(a-25:0/0:0); enzyme: Glycerol-3-phosphate acyltransferase 2, mitochondrial (Gpat2)
3. Transport: LPA(a-25:0/0:0) [Mitochondrial Outer Membrane] => LPA(a-25:0/0:0) [Endoplasmic Reticulum Membrane]
4. LPA(a-25:0/0:0) + Tridecanoyl-CoA => Coenzyme A + PA(a-25:0/13:0); enzyme: 1-acylglycerol-3-phosphate O-acyltransferase 1
5. PA(a-25:0/13:0) + Water => DG(a-25:0/13:0/0:0) + Phosphate; enzyme: Lipin 2
6. Isohexadecanoyl-CoA + DG(a-25:0/13:0/0:0) => Coenzyme A + TG(a-25:0/13:0/i-16:0); enzyme: Diacylglycerol O-acyltransferase (Dgat1)

Linked pathways
Glycolysis via Dihydroxyacetone phosphate

Proteins
Glycerol-3-phosphate dehydrogenase [NAD(+)] (Gpd1l, D3ZAP9); Glycerol-3-phosphate acyltransferase 2, mitochondrial (Gpat2, D3ZI76); 1-acylglycerol-3-phosphate O-acyltransferase 1; Lipin 2; Diacylglycerol O-acyltransferase 1 (Dgat1, Q9ERM3)

Metabolites
Anteisopentacosanoyl-CoA; Coenzyme A; DG(a-25:0/13:0/0:0); Dihydroxyacetone phosphate; Glycerol 3-phosphate; Hydrogen Ion; Isohexadecanoyl-CoA; LPA(a-25:0/0:0); NAD; NADH; PA(a-25:0/13:0); Phosphate; TG(a-25:0/13:0/i-16:0); Tridecanoyl-CoA; Water

Description
A triglyceride (TG, triacylglycerol, TAG, or triacylglyceride) is an ester derived from glycerol and three fatty acids. Triglycerides are the main constituents of body fat in humans and other animals, as well as vegetable fat. They are also present in the blood to enable the bidirectional transference of adipose fat and blood glucose from the liver, and are a major component of human skin oils (Wikipedia). De novo biosynthesis of triglycerides is also known as the phosphatidic acid pathway, and it is mainly associated with the liver and adipose tissue. All membrane-localized enzymes are coloured dark green in the image. First, dihydroxyacetone phosphate (or glycerone phosphate) from glycolysis is used by the cytosolic enzyme glycerol-3-phosphate dehydrogenase [NAD(+)] to synthesize sn-glycerol 3-phosphate. Second, the mitochondrial outer membrane enzyme glycerol-3-phosphate acyltransferase esterifies an acyl-group to the sn-1 position of sn-glycerol 3-phosphate to form 1-acyl-sn-glycerol 3-phosphate (lysophosphatidic acid or LPA). The next three steps are localized to the endoplasmic reticulum membrane. The enzyme 1-acyl-sn-glycerol-3-phosphate acyltransferase converts LPA into phosphatidic acid (1,2-diacyl-sn-glycerol 3-phosphate) by esterifying an acyl-group to the sn-2 position of the glycerol backbone. Next, magnesium-dependent phosphatidate phosphatase catalyzes the conversion of phosphatidic acid into diacylglycerol. Last, the enzyme diacylglycerol O-acyltransferase synthesizes triacylglycerol from diacylglycerol and a fatty acyl-CoA.

Pathway: De Novo Triacylglycerol Biosynthesis TG(a-25:0/13:0/i-16:0) (SMP0106995, PW108036)